# Bacterial secretion system - Corynebacterium urealyticum DSM 7109
KEGG pathway cur03070
Organism: Corynebacterium urealyticum DSM 7109 (Prokaryotes > Bacteria > Actinomycetota > Corynebacterium)
Genes are placed on KEGG's reference pathway by orthology. The organism may not use every step.
Class: Environmental Information Processing > Membrane transport

Gram-negative bacteria secrete a wide range of proteins whose functions include biogenesis of organelles, such as pilli and flagella, nutrient acquisition, virulence, and efflux of drugs and other toxins. Six distinct secretion systems have been shown to mediate protein export through the inner and outer membranes of Gram-negative bacteria. These pathways are highly conserved throughout the Gram-negative bacterial species. In Gram-positive bacteria, secreted proteins are commonly translocated across the single membrane by the Sec pathway or the two-arginine (Tat) pathway.

[Genes]
  cu0938: protein-export membrane protein SecD [K03072]
  cu0939: protein-export membrane protein SecF [K03074]
  cu0272: preprotein translocase SecE subunit [K03073]
  cu0994: protein-export membrane protein SecG [K03075]
  cu0354: preprotein translocase SecY subunit [K03076]
  cu0937: preprotein translocase SecN subunit [K03210]
  cu0114: putative preprotein translocase subunit [K03217]
  cu2024: preprotein translocase YidC subunit [K03217]
  secA1 (cu0485): preprotein translocase SecA1 subunit [K03070; EC 7.4.2.8]
  cu1074: preprotein translocase SecA2 subunit [K03070; EC 7.4.2.8]
  cu0794: signal recognition particle receptor [K03110]
  cu0796: signal recognition particle protein [K03106; EC 3.6.5.4]
  cu1045: Sec-independent protein translocase protein tatA/E homolog. [K03116]
  tatB (cu0673): Sec-independent protein translocase protein [K03117]
  tatC (cu1046): Sec-independant protein translocase protein [K03118]

[Compounds on the reference map, across all species]
ATP
